AGORA2 Escherichia coli KTE185: Zeatin biosynthesis
Organism: Escherichia coli KTE185
3 reactions and 4 genes.

1. 2-Isopentenyl-diphosphate:ATP delta2-isopentenyltransferase
   ATP + Dimethylallyl diphosphate + H+ <-> Isopentenyladenosine-5-triphosphate + Diphosphate  (cytosol)
   Genes: WP_000764750.1 or A13G_RS05565

2. O-Acetyl-L-serine acetate-lyase (adding N6-substituted adenine)
   O-Acetyl-L-serine + trans-Zeatin <-> Acetate + H+ + Lupinate  (cytosol)
   Genes: WP_001682606.1 or WP_001682711.1

3. 2-Isopentenyl-diphosphate:ADP delta2-isopentenyltransferase
   ADP + Dimethylallyl diphosphate + H+ <-> Isopnetenyladenosine-5-diphosphate + Diphosphate  (cytosol)
   Genes: A13G_RS05565 or WP_000764750.1